One subsystem of T_maritima_iLJ478 (ankueken/network_reduction_by_balanced_complexes), a genome-scale metabolic model of an organism or community that the file does not name: 8 reactions.
The model file names no subsystems; reactions are grouped by the subsystem or pathway that their identifiers have in BiGG, VMH, KEGG or MetaCyc, so a group may be only a fragment of its pathway.

1. Alanine racemase, EC 5.1.1.1
   L-Alanine => D-Alanine  (cytosol)

2. Alanine racemase, EC 5.1.1.1
   D-Alanine => L-Alanine  (cytosol)

3. E L-alanine-alpha-keto acid aminotransferase, EC 2.6.1.12
   L-Alanine + Oxaloacetate => L-Aspartate + Pyruvate  (cytosol)

4. L-aspartase, EC 4.3.1.1
   L-Aspartate => Fumarate + Ammonium  (cytosol)

5. L-aspartase, EC 4.3.1.1
   Fumarate + Ammonium => L-Aspartate  (cytosol)

6. Aspartate transaminase, EC 2.6.1.1
   2-Oxoglutarate + L-Aspartate => L-Glutamate + Oxaloacetate  (cytosol)

7. Aspartate transaminase, EC 2.6.1.1
   L-Glutamate + Oxaloacetate => 2-Oxoglutarate + L-Aspartate  (cytosol)

8. E L-alanine-alpha-keto acid aminotransferase, EC 2.6.1.12
   L-Aspartate + Pyruvate => L-Alanine + Oxaloacetate  (cytosol)

Subsystem: Alanine and Aspartate Metabolism